Path2Models BMID000000140350: Pentose phosphate pathway
Organism: Clavibacter michiganensis subsp. michiganensis (strain NCPPB 382)
23 reactions and 23 genes.
The model assigns no subsystems; reactions are grouped by the KEGG pathway of their KEGG reaction, so a group may be only a fragment of its pathway. Arrows are two-way because the pipeline did not curate directions.

1. D-fructose-1,6-bisphosphate D-glyceraldehyde-3-phosphate-lyase (glycerone-phosphate-forming) (MNXR2184_i), EC 4.1.2.13
   D-fructofuranose 1,6-bisphosphate(4-) <=> D-glyceraldehyde 3-phosphate + glycerone phosphate  (intracellular)
   Genes: CMM_2226
   KEGG R01068, R01070

2. 2-deoxy-D-ribose-5-phosphate acetaldehyde-lyase (D-glyceraldehyde-3-phosphate-forming) (MNXR1794_i), EC 4.1.2.4
   D-glyceraldehyde 3-phosphate + acetaldehyde <=> 2-deoxy-D-ribofuranose 5-phosphate(2-)  (intracellular)
   Genes: CMM_2919
   KEGG R01066

3. R02750 (MNXR34453_i), EC 2.7.1.15
   H(+) + 2-deoxy-D-ribofuranose 5-phosphate(2-) + ADP <=> ATP + Deoxyribose  (intracellular)
   Genes: CMM_0942
   KEGG R02750

4. Sedoheptulose-7-phosphate:D-glyceraldehyde-3-phosphate glycolaldehyde transferase (MNXR56324_i), EC 2.2.1.1
   sedoheptulose 7-phosphate(2-) + D-glyceraldehyde 3-phosphate <=> D-xylulose 5-phosphate(2-) + D-ribose 5-phosphate  (intracellular)
   Genes: CMM_1734
   KEGG R01641

5. ATP:D-ribose-5-phosphate diphosphotransferase (MNXR55861_i), EC 2.7.6.1
   H(+) + AMP + 5-phosphoribosyl diphosphate <=> ATP + D-ribose 5-phosphate  (intracellular)
   Genes: CMM_2274
   KEGG R01049

6. ATP:D-ribose 5-phosphotransferase (MNXR57089_i), EC 2.7.1.15
   H(+) + ADP + D-ribose 5-phosphate <=> ATP + beta-D-ribose  (intracellular)
   Genes: CMM_0942
   KEGG R01051

7. D-ribose-5-phosphate aldose-ketose-isomerase (MNXR55894_i), EC 5.3.1.20, 5.3.1.6
   D-ribulose 5-phosphate(2-) <=> D-ribose 5-phosphate  (intracellular)
   Genes: CMM_0787 or CMM_1459
   KEGG R01056

8. D-Ribose 1,5-phosphomutase (MNXR55844_i), EC 5.4.2.2, 5.4.2.7
   alpha-D-ribose 1-phosphate(2-) <=> D-ribose 5-phosphate  (intracellular)
   Genes: CMM_0513
   KEGG R01057

9. D-Ribulose-5-phosphate 3-epimerase (MNXR4653_i), EC 5.1.3.1
   D-xylulose 5-phosphate(2-) <=> D-ribulose 5-phosphate(2-)  (intracellular)
   Genes: CMM_1773
   KEGG R01529

10. 6-phospho-D-gluconate:NADP+ 2-oxidoreductase (decarboxylating) (MNXR2793_i), EC 1.1.1.-, 1.1.1.44
   CO(2) + D-ribulose 5-phosphate(2-) + NADPH <=> 6-phosphonatooxy-D-gluconate + NADP(+)  (intracellular)
   Genes: CMM_0003 or CMM_2272
   KEGG R01528

11. 6-Phospho-D-glucono-1,5-lactone lactonohydrolase (MNXR4190_i), EC 3.1.1.31
   H2O + 6-O-phosphono-D-glucono-1,5-lactone <=> H(+) + 6-phosphonatooxy-D-gluconate  (intracellular)
   Genes: CMM_1739
   KEGG R02035

12. ATP:D-Gluconate 6-phosphotransferase (MNXR2794_i), EC 2.7.1.12
   H(+) + 6-phosphonatooxy-D-gluconate + ADP <=> ATP + D-gluconate  (intracellular)
   Genes: CMM_2907
   KEGG R01737

13. D-glucose-6-phosphate:NADP+ 1-oxidoreductase (MNXR2456_i), EC 1.1.1.49
   H(+) + 6-O-phosphono-D-glucono-1,5-lactone + NADPH <=> NADP(+) + beta-D-glucose 6-phosphate(2-)  (intracellular)
   Genes: CMM_1074 or CMM_1519 or CMM_1737
   KEGG R00835, R02736

14. alpha-D-Glucose 6-phosphate ketol-isomerase (MNXR6501_i), EC 5.1.3.15, 5.3.1.9
   alpha-D-glucose 6-phosphate(2-) <=> beta-D-glucose 6-phosphate(2-)  (intracellular)
   Genes: CMM_1736
   KEGG R02739

15. D-arabino-hex-3-ulose-6-phosphate formaldehyde-lyase (D-ribulose-5-phosphate-forming) (MNXR5933_i), EC 4.1.2.-, 4.1.2.43
   D-ribulose 5-phosphate(2-) + formaldehyde <=> D-arabino-hex-3-ulose 6-phosphate(2-)  (intracellular)
   Genes: CMM_1123
   KEGG R05338

16. D-arabino-hex-3-ulose-6-phosphate isomerase (MNXR36673_i), EC 5.3.1.27
   beta-D-fructofuranose 6-phosphate(2-) <=> D-arabino-hex-3-ulose 6-phosphate(2-)  (intracellular)
   Genes: CMM_1124
   KEGG R05339, R09780

17. D-Fructose 6-phosphate:D-glyceraldehyde-3-phosphate glycolaldehyde transferase (MNXR35646_i), EC 2.2.1.1
   D-xylulose 5-phosphate(2-) + D-erythrose 4-phosphate(2-) <=> D-glyceraldehyde 3-phosphate + beta-D-fructofuranose 6-phosphate(2-)  (intracellular)
   Genes: CMM_1734
   KEGG R01067, R01830

18. sedoheptulose-7-phosphate:D-glyceraldehyde-3-phosphate glyceronetransferase (MNXR35645_i), EC 2.2.1.2
   D-erythrose 4-phosphate(2-) + beta-D-fructofuranose 6-phosphate(2-) <=> sedoheptulose 7-phosphate(2-) + D-glyceraldehyde 3-phosphate  (intracellular)
   Genes: CMM_1735
   KEGG R01827, R08575

19. ATP:D-fructose-6-phosphate 1-phosphotransferase (MNXR39694_i), EC 2.7.1.11
   H(+) + D-fructofuranose 1,6-bisphosphate(4-) + ADP <=> ATP + beta-D-fructofuranose 6-phosphate(2-)  (intracellular)
   Genes: CMM_0604 or CMM_2735
   KEGG R00756, R04779

20. D-Fructose-1,6-bisphosphate 1-phosphohydrolase (MNXR39683_i), EC 3.1.3.11
   H2O + D-fructofuranose 1,6-bisphosphate(4-) <=> beta-D-fructofuranose 6-phosphate(2-) + phosphate  (intracellular)
   Genes: CMM_2735 or CMM_0604
   KEGG R00762, R04780

21. alpha-D-Glucose 6-phosphate ketol-isomerase (MNXR35757_i), EC 5.3.1.9
   beta-D-fructofuranose 6-phosphate(2-) <=> alpha-D-glucose 6-phosphate(2-)  (intracellular)
   Genes: CMM_1736
   KEGG R02740

22. ADP:D-fructose-6-phosphate 1-phosphotransferase (MNXR39702_i), EC 2.7.1.146
   H(+) + AMP + D-fructofuranose 1,6-bisphosphate(4-) <=> ADP + beta-D-fructofuranose 6-phosphate(2-)  (intracellular)
   Genes: CMM_0604 or CMM_2735
   KEGG R05805, R09084

23. ATP:ribose-1,5-bisphosphate phosphotransferase (MNXR55872_i), EC 2.7.4.23
   5-phosphoribosyl diphosphate + ADP <=> ATP + alpha-D-ribose 1,5-bisphosphate  (intracellular)
   Genes: CMM_0372
   KEGG R06836

Genes: CMM_2226, CMM_0604, CMM_2735, CMM_1736, CMM_0372, CMM_0942, CMM_2919, CMM_2274, CMM_1734, CMM_0787, CMM_1459, CMM_1773, CMM_0003, CMM_2272, CMM_1739, CMM_1074, CMM_1519, CMM_1737, CMM_2907, CMM_1735, CMM_0513, CMM_1123, CMM_1124